Nucleotide sugar metabolism in Haemophilus parainfluenzae HK262
Subsystem of AGORA2 Haemophilus parainfluenzae HK262, a genome-scale metabolic model of Haemophilus parainfluenzae HK262, version 2.01. It holds 5 reactions and 7 genes.
Reactions are grouped by the subsystem they have in other AGORA2 strains.

1. GTP:alpha-D-glucose-1-phosphate guanylyltransferase (AGPGT)
   D-Glucose 1-phosphate + GTP + H+ -> GDP-glucose + Diphosphate  (cytoplasm)
   Genes: HMPREF1118_RS08965 or kdsB [WP_005697219.1]

2. ADP:glucose-1-phosphate adenylyltransferase (G1PAT)
   ADP + D-Glucose 1-phosphate + H+ <-> ADP alpha-D-glucoside(2-) + phosphate  (cytoplasm)
   Genes: WP_005698754.1

3. Glucose-1-Phosphate Thymidylyltransferase (G1PTT), EC 2.7.7.24
   dTTP + D-Glucose 1-phosphate + H+ -> dTDP-glucose(2-) + Diphosphate  (cytoplasm)

4. DTDPglucose 4, 6-Dehydratase (TDPGDH), EC 4.2.1.46
   dTDP-glucose(2-) -> dTDP-4-dehydro-6-deoxy-alpha-D-glucose(2-) + H2O  (cytoplasm)
   Genes: HMPREF1118_RS05045 or WP_005698096.1

5. ATP:D-ribose-5-phosphate 1-phosphotransferase (R5PPT)
   ATP + alpha-D-Ribose 5-phosphate <-> ADP + H+ + D-Ribose 1,5-bisphosphate  (cytoplasm)
   Genes: WP_005697420.1 or HMPREF1118_RS08200